A KEGG organism pathway
Organism: Paraburkholderia sp. 22B1P (Prokaryotes > Bacteria > Betaproteobacteria > Paraburkholderia)
Projected from a reference pathway through KEGG orthologs, so not all of it need apply to this organism.
Only part of this genome's gene assignments is listed here.

## Interactions and regulation (reference wiring, genes placed by orthology)
* Key: -> activation, -| inhibition, => induced expression, =| repressed expression, --- binding, -+- dissociation, ..> indirect effect, -/- lost interaction, ... state change.
* PBP221_76830 [fhaB] is linked to Glycolipid (relation type not given)

## Genes
* PBP221_52790: peptidase domain-containing ABC transporter [K11004]
* PBP221_76830: hemagglutinin repeat-containing protein [K15125]

This pathway is Pertussis - Paraburkholderia sp. 22B1P.
KEGG pathway pazz05133
Class: Human Diseases > Infectious disease: bacterial

Pertussis, also known as whooping cough, is an acute respiratory infectious disease caused by a bacteria called Bordetella Pertussis. The characteristic symptoms are paroxysmal cough, inspiratory wheezing and post-tussive vomiting. Following the inhalation of respiratory secretions from an infected individual, bacteria enter the upper respiratory tract and adhere to epithelial cells. Several adhesion factors have been implicated: the filamentous hemagglutinin (FHA), fimbriae, and pertactin (Prn). Pertussis toxin (Ptx) and adenylate cyclase toxin (ACT) have been identified so far as major protein toxins of B. pertussis. PTX is a hexameric AB5-type exotoxin. Catalytic A subunit catalyzes the ADP-ribosylation of the Gi subunits of the heterotrimeric G protein, then inhibits multiple downstream pathways. ACT is able to penetrate the cytoplasmic membrane of host cells and becomes activated through the cleavage and the binding of calmodulin (CaM). Activated ACT converts ATP to cyclic AMP and subverts cellular signaling pathways.
